Cardiolipin Biosynthesis CL(12:0/i-12:0/i-12:0/23:0) (PW269110)

Organism: Mus musculus
Category: Metabolic
Propagated by homology from PW194620

Summary:
Cardiolipin (CL) is an important component of the inner mitochondrial membrane where it constitutes about 20% of the total lipid composition. It is essential for the optimal function of numerous enzymes that are involved in mitochondrial energy metabolism (Wikipedia). Cardiolipin biosynthesis occurs mainly in the mitochondria, but there also exists an alternative synthesis route for CDP-diacylglycerol that takes place in the endoplasmic reticulum. This second route may supplement this pathway. All membrane-localized enzymes are coloured dark green in the image. First, dihydroxyacetone phosphate (or glycerone phosphate) from glycolysis is used by the cytosolic enzyme glycerol-3-phosphate dehydrogenase [NAD(+)] to synthesize sn-glycerol 3-phosphate. Second, the mitochondrial outer membrane enzyme glycerol-3-phosphate acyltransferase esterifies an acyl-group to the sn-1 position of sn-glycerol 3-phosphate to form 1-acyl-sn-glycerol 3-phosphate (lysophosphatidic acid or LPA). Third, the enzyme 1-acyl-sn-glycerol-3-phosphate acyltransferase converts LPA into phosphatidic acid (PA or 1,2-diacyl-sn-glycerol 3-phosphate) by esterifying an acyl-group to the sn-2 position of the glycerol backbone. PA is then transferred to the inner mitochondrial membrane to continue cardiolipin synthesis. Fourth, magnesium-dependent phosphatidate cytidylyltransferase catalyzes the conversion of PA into CDP-diacylglycerol. Fifth, CDP-diacylglycerol--glycerol-3-phosphate 3-phosphatidyltransferase synthesizes phosphatidylglycerophosphate (PGP). Sixth, phosphatidylglycerophosphatase and protein-tyrosine phosphatase dephosphorylates PGP to form phosphatidylglycerol (PG). Last, cardiolipin synthase catalyzes the synthesis of cardiolipin by transferring a phosphatidyl group from a second CDP-diacylglycerol to PG. It requires a divalent metal cation cofactor.

Proteins:
Glycerol-3-phosphate dehydrogenase [NAD(+)], cytoplasmic (Gpd1, P13707); Glycerol-3-phosphate dehydrogenase [NAD(+)], cytoplasmic (Gpd1, Q5DTS5); 1-Acyl-sn-glycerol-3-phosphate acyltransferase epsilon (Agpat5, Q9D1E8); 1-acyl-sn-glycerol-3-phosphate acyltransferase epsilon (Agpat5, Q8CGN6); Phosphatidate cytidylyltransferase 2 (Cds2, Q99L43); Phosphatidate cytidylyltransferase 2 (Cds2, Q6NSU1); CDP-diacylglycerol--glycerol-3-phosphate 3-phosphatidyltransferase, mitochondrial (Pgs1, Q8BHF7); CDP-diacylglycerol--glycerol-3-phosphate 3-phosphatidyltransferase, mitochondrial (Pgs1, Q8R4R7); Phosphatidylglycerophosphatase and protein-tyrosine phosphatase 1 (Ptpmt1, Q66GT5); Phosphatidylglycerophosphatase and protein-tyrosine phosphatase 1 (Ptpmt1, Q9D622); Glycerol-3-phosphate acyltransferase; Cardiolipin synthase

Genes in the diagram:
Gpam, Crls1

Metabolites:
Coenzyme A; Cytidine monophosphate; Cytidine triphosphate; Dihydroxyacetone phosphate; Glycerol 3-phosphate; Hydrogen Ion; Isododecanoyl-CoA; Lauroyl-CoA; LysoPA(12:0/0:0); NAD; NADH; PG(16:0/16:0); Phosphate; Pyrophosphate; Water

Reactions among these elements:
1. Dihydroxyacetone phosphate + NADH => Glycerol 3-phosphate + NAD; enzyme: Glycerol-3-phosphate dehydrogenase [NAD(+)], cytoplasmic (Gpd1)
2. Lauroyl-CoA + Glycerol 3-phosphate => Coenzyme A + LysoPA(12:0/0:0); enzyme: Glycerol-3-phosphate acyltransferase (Gpam), glycerol-3-phosphate acyltransferase